A KEGG organism pathway
Organism: Clostridium botulinum B Eklund 17B (NRP) (Prokaryotes > Bacteria > Clostridia > Clostridium)
Genes are placed on KEGG's reference pathway by orthology. The organism may not use every step.

[Reactions]
  UDP-N-acetyl-alpha-D-glucosamine => UDP-N-acetyl-3-(1-carboxyvinyl)-D-glucosamine. Phosphoenolpyruvate + UDP-N-acetyl-alpha-D-glucosamine <=> UDP-N-acetyl-3-(1-carboxyvinyl)-D-glucosamine + Orthophosphate (R00660, EC 2.5.1.7). Catalysed by UDP-N-acetylglucosamine 1-carboxyvinyltransferase: murA (CLL_A0501), murA (CLL_A3552).
  UDP-N-acetyl-3-(1-carboxyvinyl)-D-glucosamine => UDP-N-acetylmuramate. UDP-N-acetylmuramate + NAD+ <=> UDP-N-acetyl-3-(1-carboxyvinyl)-D-glucosamine + NADH + H+ (R03191, EC 1.3.1.98). Catalysed by UDP-N-acetylmuramate dehydrogenase: murB (CLL_A3343).
  UDP-N-acetylmuramate => UDP-N-acetylmuramoyl-L-alanine. ATP + UDP-N-acetylmuramate + L-Alanine <=> ADP + Orthophosphate + UDP-N-acetylmuramoyl-L-alanine (R03193, EC 6.3.2.8). Catalysed by UDP-N-acetylmuramate--alanine ligase: murC (CLL_A0145).
  UDP-N-acetylmuramoyl-L-alanine => UDP-N-acetylmuramoyl-L-alanyl-D-glutamate. ATP + UDP-N-acetylmuramoyl-L-alanine + D-Glutamate <=> ADP + Orthophosphate + UDP-N-acetylmuramoyl-L-alanyl-D-glutamate (R02783, EC 6.3.2.9). Catalysed by UDP-N-acetylmuramoylalanine--D-glutamate ligase: murD (CLL_A0183).
  UDP-N-acetylmuramoyl-L-alanyl-gamma-D-glutamyl-L-lysine + D-Alanyl-D-alanine => UDPMurNAc(oyl-L-Ala-D-gamma-Glu-L-Lys-D-Ala-D-Ala). ATP + UDP-N-acetylmuramoyl-L-alanyl-gamma-D-glutamyl-L-lysine + D-Alanyl-D-alanine <=> ADP + Orthophosphate + UDPMurNAc(oyl-L-Ala-D-gamma-Glu-L-Lys-D-Ala-D-Ala) (R04573, EC 6.3.2.10). Catalysed by UDP-N-acetylmuramoyl-tripeptide--D-alanyl-D-alanine ligase: murF (CLL_A2444).
  UDPMurNAc(oyl-L-Ala-D-gamma-Glu-L-Lys-D-Ala-D-Ala) + di-trans,poly-cis-Undecaprenyl phosphate => MurAc(oyl-L-Ala-D-gamma-Glu-L-Lys-D-Ala-D-Ala)-diphospho-undecaprenol. UDPMurNAc(oyl-L-Ala-D-gamma-Glu-L-Lys-D-Ala-D-Ala) + di-trans,poly-cis-Undecaprenyl phosphate <=> UMP + MurAc(oyl-L-Ala-D-gamma-Glu-L-Lys-D-Ala-D-Ala)-diphospho-undecaprenol (R05629, EC 2.7.8.13). Catalysed by phospho-N-acetylmuramoyl-pentapeptide-transferase: mraY (CLL_A2443).
  MurAc(oyl-L-Ala-D-gamma-Glu-L-Lys-D-Ala-D-Ala)-diphospho-undecaprenol => Undecaprenyl-diphospho-N-acetylmuramoyl-(N-acetylglucosamine)-L-alanyl-gamma-D-glutamyl-L-lysyl-D-alanyl-D-alanine. MurAc(oyl-L-Ala-D-gamma-Glu-L-Lys-D-Ala-D-Ala)-diphospho-undecaprenol + UDP-N-acetyl-alpha-D-glucosamine <=> Undecaprenyl-diphospho-N-acetylmuramoyl-(N-acetylglucosamine)-L-alanyl-gamma-D-glutamyl-L-lysyl-D-alanyl-D-alanine + UDP (R05662, EC 2.4.1.227). Catalysed by UDP-N-acetylglucosamine--N-acetylmuramyl-(pentapeptide) pyrophosphoryl-undecaprenol N-acetylglucosamine transferase: murG (CLL_A0788).
  Undecaprenyl-diphospho-N-acetylmuramoyl-(N-acetylglucosamine)-L-alanyl-gamma-D-glutamyl-L-lysyl-D-alanyl-D-alanine => Undecaprenyl-diphospho-N-acetylmuramoyl-(N-acetylglucosamine)-L-alanyl-D-isoglutaminyl-L-lysyl-D-alanyl-D-alanine. ATP + Undecaprenyl-diphospho-N-acetylmuramoyl-(N-acetylglucosamine)-L-alanyl-gamma-D-glutamyl-L-lysyl-D-alanyl-D-alanine + Ammonia <=> ADP + Orthophosphate + Undecaprenyl-diphospho-N-acetylmuramoyl-(N-acetylglucosamine)-L-alanyl-D-isoglutaminyl-L-lysyl-D-alanyl-D-alanine (R05030, EC 6.3.5.13). Catalysed by lipid II isoglutaminyl synthase (glutamine-hydrolysing): CLL_A2586; lipid II isoglutaminyl synthase (glutamine-hydrolysing): CLL_A2585.
  UDP-N-acetylmuramoyl-L-alanyl-D-glutamate => UDP-N-acetylmuramoyl-L-alanyl-gamma-D-glutamyl-meso-2,6-diaminopimelate. ATP + UDP-N-acetylmuramoyl-L-alanyl-D-glutamate + meso-2,6-Diaminoheptanedioate <=> ADP + Orthophosphate + UDP-N-acetylmuramoyl-L-alanyl-gamma-D-glutamyl-meso-2,6-diaminopimelate (R02788, EC 6.3.2.13). Catalysed by UDP-N-acetylmuramoyl-L-alanyl-D-glutamate--2,6-diaminopimelate ligase: murE (CLL_A2445).
  UDP-N-acetylmuramoyl-L-alanyl-gamma-D-glutamyl-meso-2,6-diaminopimelate + D-Alanyl-D-alanine => UDP-N-acetylmuramoyl-L-alanyl-D-glutamyl-6-carboxy-L-lysyl-D-alanyl-D-alanine. ATP + UDP-N-acetylmuramoyl-L-alanyl-gamma-D-glutamyl-meso-2,6-diaminopimelate + D-Alanyl-D-alanine <=> ADP + Orthophosphate + UDP-N-acetylmuramoyl-L-alanyl-D-glutamyl-6-carboxy-L-lysyl-D-alanyl-D-alanine (R04617, EC 6.3.2.10). Catalysed by UDP-N-acetylmuramoyl-tripeptide--D-alanyl-D-alanine ligase: murF.
  UDP-N-acetylmuramoyl-L-alanyl-D-glutamyl-6-carboxy-L-lysyl-D-alanyl-D-alanine + di-trans,poly-cis-Undecaprenyl phosphate => Undecaprenyl-diphospho-N-acetylmuramoyl-L-alanyl-D-glutamyl-meso-2,6-diaminopimeloyl-D-alanyl-D-alanine. UDP-N-acetylmuramoyl-L-alanyl-D-glutamyl-6-carboxy-L-lysyl-D-alanyl-D-alanine + di-trans,poly-cis-Undecaprenyl phosphate <=> UMP + Undecaprenyl-diphospho-N-acetylmuramoyl-L-alanyl-D-glutamyl-meso-2,6-diaminopimeloyl-D-alanyl-D-alanine (R05630, EC 2.7.8.13). Catalysed by phospho-N-acetylmuramoyl-pentapeptide-transferase: mraY.
  Undecaprenyl-diphospho-N-acetylmuramoyl-L-alanyl-D-glutamyl-meso-2,6-diaminopimeloyl-D-alanyl-D-alanine => Undecaprenyl-diphospho-N-acetylmuramoyl-(N-acetylglucosamine)-L-alanyl-D-glutamyl-meso-2,6-diaminopimeloyl-D-alanyl-D-alanine. Undecaprenyl-diphospho-N-acetylmuramoyl-L-alanyl-D-glutamyl-meso-2,6-diaminopimeloyl-D-alanyl-D-alanine + UDP-N-acetyl-alpha-D-glucosamine <=> Undecaprenyl-diphospho-N-acetylmuramoyl-(N-acetylglucosamine)-L-alanyl-D-glutamyl-meso-2,6-diaminopimeloyl-D-alanyl-D-alanine + UDP (R05032, EC 2.4.1.227). Catalysed by UDP-N-acetylglucosamine--N-acetylmuramyl-(pentapeptide) pyrophosphoryl-undecaprenol N-acetylglucosamine transferase: murG.
  UDP-N-acetyl-3-(1-carboxyvinyl)-D-glucosamine => UDP-N-acetylmuramate. UDP-N-acetylmuramate + NADP+ <=> UDP-N-acetyl-3-(1-carboxyvinyl)-D-glucosamine + NADPH + H+ (R03192, EC 1.3.1.98). Catalysed by UDP-N-acetylmuramate dehydrogenase: murB.
  D-Alanine <=> D-Alanyl-D-alanine. ATP + 2 D-Alanine <=> ADP + Orthophosphate + D-Alanyl-D-alanine (R01150, EC 6.3.2.4). Catalysed by D-alanine-D-alanine ligase: ddlB (CLL_A3075).
  trans,trans-Farnesyl diphosphate => di-trans,poly-cis-Undecaprenyl diphosphate. trans,trans-Farnesyl diphosphate + 8 Isopentenyl diphosphate <=> di-trans,poly-cis-Undecaprenyl diphosphate + 8 Diphosphate (R06447, EC 2.5.1.31). Catalysed by undecaprenyl diphosphate synthase: uppS (CLL_A1262), CLL_A2911.
  di-trans,poly-cis-Undecaprenyl diphosphate => di-trans,poly-cis-Undecaprenyl phosphate. di-trans,poly-cis-Undecaprenyl diphosphate + H2O <=> di-trans,poly-cis-Undecaprenyl phosphate + Orthophosphate (R05627, EC 3.6.1.27). Catalysed by undecaprenyl-diphosphatase: uppP (CLL_A2582); undecaprenyl-diphosphatase: CLL_A3452.

[Other genes on the map]
  CLL_A1001: membrane carboxypeptidase MrcB [K05366; EC 2.4.99.28, 3.4.16.4]
  CLL_A0566: penicillin-binding protein [K05515; EC 3.4.16.4]
  CLL_A2446: stage V sporulation protein D [K08384]
  CLL_A3345: penicillin-binding protein [K05364]
  dacF (CLL_A2367): serine-type D-Ala-D-Ala carboxypeptidase [K07258; EC 3.4.16.4]
  CLL_A2362: putative D-alanyl-D-alanine carboxypeptidase DacB [K07258; EC 3.4.16.4]
  CLL_A0587: serine-type D-Ala-D-Ala carboxypeptidase [K07258; EC 3.4.16.4]
  CLL_A1481: serine-type D-Ala-D-Ala carboxypeptidase [K07260; EC 3.4.17.14]

The pathway described above: Peptidoglycan biosynthesis - Clostridium botulinum B Eklund 17B (NRP)
KEGG pathway cbk00550
Class: Metabolism > Glycan biosynthesis and metabolism
